Lreu_0531 (Lactobacillus_reuteri_MM41A_GEM), a genome-scale metabolic model of Limosilactobacillus reuteri: subsystems with one or two reactions
The model file names no subsystems; reactions are grouped by the subsystem or pathway that their identifiers have in BiGG, VMH, KEGG or MetaCyc, so a group may be only a fragment of its pathway.

Carbohydrate Metabolism
- (S)-2-Acetolactate + H+ => R Acetoin + CO2 in the cytosol. Acetolactate decarboxylase (EC 4.1.1.5), encoded by (MBLCLPDI_00139) or (MBLCLPDI_00139).
- DTDP 6 deoxy L mannose + NADP+ <=> DTDP-4-dehydro-6-deoxy-L-mannose + H+ + NADPH in the cytosol. DTDP 4 dehydrorhamnose reductase, encoded by MBLCLPDI_01180.

IMP Biosynthesis
- 5-amino-1-(5-phospho-D-ribosyl)imidazole + CO2 => 5-amino-1-(5-phospho-D-ribosyl)imidazole-4-carboxylate + H+ in the cytosol. Phosphoribosylaminoimidazole carboxylase (EC 4.1.1.21), encoded by (MBLCLPDI_00141 and MBLCLPDI_00140) or (MBLCLPDI_01598 and MBLCLPDI_00140).

Tryptophan metabolism
- 2-Oxoglutarate + L-Tryptophan <=> L-Glutamate + Indolepyruvate in the cytosol. Tryptophan transaminase (EC 2.6.1.27), encoded by (MBLCLPDI_00832) or ((MBLCLPDI_00338 or MBLCLPDI_01534)).

Benzoate degradation
- 4-Carboxymuconolactone => 5-Oxo-4,5-dihydrofuran-2-acetate + CO2 + H+ in the cytosol. 4 carboxymuconolactone decarboxylase (EC 4.1.1.44), encoded by MBLCLPDI_02076.
- CoA + 3-Oxoadipyl-CoA => Acetyl-CoA + Succinyl-CoA in the cytosol. 3-oxoadipyl-CoA thiolase (EC 2.3.1.16, 2.3.1.174), encoded by MBLCLPDI_00057.

Riboflavin metabolism
- GTP + 3 H2O => 2 5 Diamino 6 hydroxy 4 5 phosphoribosylamino pyrimidine + Formate + 2 H+ + Diphosphate in the cytosol. GTP cyclohydrolase II, encoded by (MBLCLPDI_00966) or (MBLCLPDI_00966).
- 2 5 Diamino 6 hydroxy 4 5 phosphoribosylamino pyrimidine + H2O + H+ => 5-Amino-6-(5'-phosphoribosylamino)uracil + Ammonium in the cytosol. Diaminohydroxyphosphoribosylaminopyrimidine deaminase, encoded by (MBLCLPDI_00964) or (MBLCLPDI_00964).

Other function
- 10-Formyltetrahydrofolate + L-Methionyl-tRNA (Met) => N-Formylmethionyl-tRNA + 5,6,7,8-Tetrahydrofolate in the cytosol. Methionyl tRNA formyltransferase (EC 2.1.2.9), encoded by MBLCLPDI_01304.

Galactose metabolism
- Alpha-D-Galactose 1-phosphate + H+ + UTP <=> Diphosphate + UDPgalactose in the cytosol. Galactose 1 phosphate uridylyltransferase (EC 2.7.7.10, 2.7.7.64), encoded by (MBLCLPDI_01932) or (MBLCLPDI_01932).
- H2O [cytosol] + Raffinose [default] => D-Galactose [cytosol] + Sucrose [default]. Raffinose galactohydrolase (EC 3.2.1, 3.2.1.22), encoded by (MBLCLPDI_00997) or (MBLCLPDI_00997).

Glutamate metabolism
- ATP + L-Glutamate + Ammonium => ADP + L-Glutamine + H+ + Phosphate in the cytosol. Glutamine synthetase (EC 6.3.1.2), encoded by (MBLCLPDI_01337) or (MBLCLPDI_01337).
- L-Glutamine + H2O => L-Glutamate + Ammonium in the cytosol. Glutaminase (EC 1.4.1.13, 1.4.7.1, 3.5.1.2), encoded by MBLCLPDI_01389.

Cholesterol metabolism
- CoA + H+ + Hydroxymethylglutaryl CoA <=> Acetoacetyl-CoA + Acetyl-CoA + H2O in the cytosol. Hydroxymethylglutaryl CoA synthase (EC 2.3.3.10), encoded by (MBLCLPDI_00761) or (MBLCLPDI_00761).

Nicotinate and nicotinamide metabolism
- H+ + Nicotinate + 5-Phospho-alpha-D-ribose 1-diphosphate => Nicotinate D-ribonucleotide + Diphosphate in the cytosol. NAPRTase (rev) (EC 2.4.2.11), encoded by (MBLCLPDI_00168 or MBLCLPDI_00310) or ((MBLCLPDI_00168 or MBLCLPDI_00310)).

Histidine metabolism
- ATP + Alpha-D-Ribose 5-phosphate <=> AMP + H+ + 5-Phospho-alpha-D-ribose 1-diphosphate in the cytosol. Phosphoribosylpyrophosphate synthetase (EC 2.7.6.1), encoded by (MBLCLPDI_00239) or (MBLCLPDI_00239).

PEP-dependent transporter
- Phosphoenolpyruvate [cytosol] + D-Sorbitol [extracellular space] => Pyruvate [cytosol] + D-Sorbitol 6-phosphate [cytosol]. D-sorbitol transport via PEP:Pyr PTS, encoded by MBLCLPDI_01476 and MBLCLPDI_01475.

Cplx Carb
- ATP + L-Lysine + UDP-N-acetylmuramoyl-L-alanyl-D-glutamate => ADP + 2 H+ + Phosphate + UDP-N-acetylmuramoyl-L-alanyl-D-glutamyl-L-lysine in the cytosol. UDP N acetylmuramoyl L alanyl D glutamate lysine synthetase alpha glutamate, encoded by MBLCLPDI_00499 or MBLCLPDI_02102.

Tetrahydramethanopterin Biosynthesis
- 2 Amino 4 hydroxy 6 hydroxymethyl 7 8 dihydropteridine diphosphate + 4-Aminobenzoate => Dihydropteroate + Diphosphate in the cytosol. dihydropteroate synthase, encoded by MBLCLPDI_01411.

Glyoxylate Metabolism
- ATP [cytosol] + (R)-Glycerate [default] => 3-Phospho-D-glycerate [cytosol] + ADP [cytosol] + H+ [cytosol]. glycerate kinase (EC 2.7.1.31), encoded by (MBLCLPDI_00704) or (MBLCLPDI_00704).

Translation
- Alpha-D-Ribose 5-phosphate + Uracil => H2O + Pseudouridine 5 phosphate in the cytosol. pseudouridylate synthase, encoded by MBLCLPDI_01016 or MBLCLPDI_01985 or MBLCLPDI_01604 or MBLCLPDI_00845 or MBLCLPDI_00786 or MBLCLPDI_00650.

Fructose and mannose metabolism
- NAD+ [cytosol] + D-Sorbitol [default] => D-Fructose [cytosol] + H+ [cytosol] + NADH [cytosol]. D sorbitol dehydrogenase (EC 1.1.1.14, 1.1.1.15), encoded by (MBLCLPDI_02022) or (MBLCLPDI_02022).
- D-Fructose 1-phosphate <=> Dihydroxyacetone phosphate + D-Glyceraldehyde in the cytosol. D Fructose 1 phosphate D glyceraldehyde 3 phosphate lyase (EC 4.1.2.13), encoded by MBLCLPDI_00256.

Central Metabolism
- 3_Hydroxypropanal [default] + H+ [cytosol] + NADH [cytosol] <=> Propane 1 3 diol [default] + NAD+ [cytosol]. 1,3-propanediol dehydrogenase (EC 1.1.1.202), encoded by MBLCLPDI_00032.

Aromatic Acid Breakdown
- 3 Hydroxyphenylacetic acid [periplasm] + H+ [periplasm] => 3 Hydroxyphenylacetic acid [cytosol] + H+ [cytosol]. HPA permease, encoded by MBLCLPDI_00309.
- 3 Hydroxyphenylacetic acid + H+ + NADH + O2 => 3-4-Dihydroxyphenylacetate + H2O + NAD+ in the cytosol. HPA monooxygenase (EC 1.14.13.3, 1.14.14.9), encoded by MBLCLPDI_01138.

Urea cycle and metabolism of amino groups
- 4-Aminobutanal [cytosol] + H2O [cytosol] + NADP+ [cytosol] => 4-Aminobutanoate [default] + 2 H+ [cytosol] + NADPH [cytosol]. 4-Aminobutyraldehyde:NAD+ oxidoreductase (EC 1.2.1, 1.2.1.3), no gene assigned.

Transport of unknown mechanism
- 4-Aminobenzoate [extracellular space] <=> 4-Aminobenzoate [cytosol]. 4 aminobenzoate extracellular to cytosol, no gene assigned.

Propanoate metabolism
- ATP + CoA + Propionate (n-C3:0) => AMP + Propanoyl-CoA + Diphosphate in the cytosol. Acetyl-CoA synthase (propionate) (EC 6.2.1.17), no gene assigned.

Alternate Carbon, Butanediol Metabolism
- R Acetoin + CoA + NAD+ => Acetaldehyde + Acetyl-CoA + H+ + NADH in the cytosol. Acetoin dehydrogenase, encoded by MBLCLPDI_00191.

Pyruvate Met
- Acetyl phosphate + H2O => Acetate + H+ + Phosphate in the cytosol. Acylphosphatase (2) (EC 3.6.1.7), encoded by MBLCLPDI_01357.

Nucleotides
- DAMP + DATP <=> 2 DADP in the cytosol. Adenylate kinase (d form), encoded by MBLCLPDI_01614.

Purine metabolism (De novo)
- 5-amino-1-(5-phospho-D-ribosyl)imidazole + ATP + CO2 + H2O => 5-amino-1-(5-phospho-D-ribosyl)imidazole-4-carboxylate + ADP + 2 H+ + Phosphate in the cytosol. Phosphoribosylaminoimidazole carboxylase  ATP dependent, encoded by MBLCLPDI_00140 and MBLCLPDI_00141.

1 2 Propanediol Catabolism
- H+ + NADH + Propanal <=> NAD+ + 1-Propanol in the cytosol. Alcohol dehydrogenase Propanal (EC 1.1.1.1, 1.1.1.2, 1.1.1.202), encoded by MBLCLPDI_01890.
- CoA + NAD+ + Propanal <=> H+ + NADH + Propanoyl-CoA in the cytosol. Methylmalonate-semialdehyde dehydrogenase (propanol) (EC 1.2.1.87), encoded by MBLCLPDI_01891.

Redox Metabolism
- Formaldehyde + H2O + NAD+ => Formate + 2 H+ + NADH in the cytosol. Aldehyde dehydrogenase  formaldehyde  NAD (EC 1.2.1.46), encoded by MBLCLPDI_01747.

Sulfur metabolism
- Adenosine 5'-phosphosulfate + Reduced thioredoxin => AMP + 2 H+ + Sulfite + Oxidized thioredoxin in the cytosol. Adenosine 5'-phosphosulfate reductase; (EC 1.8.4.10), no gene assigned.

ATP-driven transport
- L-Arginine [extracellular space] + ATP [cytosol] + H2O [cytosol] => ADP [cytosol] + L-Arginine [cytosol] + H+ [cytosol] + Phosphate [cytosol]. L-arginine transport via ABC system (EC 3.6.3.21), encoded by MBLCLPDI_00105 or MBLCLPDI_02018.
- ATP [cytosol] + H2O [cytosol] + L-Lysine [extracellular space] => ADP [cytosol] + H+ [cytosol] + L-Lysine [cytosol] + Phosphate [cytosol]. L-lysine transport via ABC system (EC 3.6.3.21), encoded by MBLCLPDI_01657 or MBLCLPDI_02018.

ARG transport
- L-Arginine [extracellular space] + L Ornithine [cytosol] <=> L-Arginine [cytosol] + Ornithine [extracellular space]. Arginine/ornithine antiporter, encoded by MBLCLPDI_00496.

Lipid & Cell Wall Metabolism
- 0.02 CDPdiacylglycerol (Saureus) + H2O => CMP + 2 H+ + 0.02 Phosphatidate (Saureus) in the cytosol. CDP-Diacylglycerol pyrophostatase (Saureus), no gene assigned.
- CTP + H+ + 0.02 Phosphatidate (Saureus) <=> 0.02 CDPdiacylglycerol (Saureus) + Diphosphate in the cytosol. CDP-Diacylglycerol synthetase (Saureus), encoded by MBLCLPDI_00776.

Cellulose Metabolism
- Cellulose (n=6 repeating units) + 2 H2O => 3 Cellobiose in the cytosol. Celluase, no gene assigned.

Secondary transporters
- Chorismate [extracellular space] + H+ [extracellular space] <=> Chorismate [cytosol] + H+ [cytosol]. Chorismate transport inout via proton symport, no gene assigned.
- H+ [extracellular space] + D-Sorbitol [extracellular space] => H+ [cytosol] + D-Sorbitol [default]. D sorbitol transport in via proton symport, no gene assigned.

Phenylacetyl-CoA pathway
- 1,2-Dihydroxy-1,2-dihydrophenylacetyl-CoA + CoA + 2 H2O => (3S)-3-Hydroxyadipyl-CoA + Acetyl-CoA + H2 + H+ in the cytosol. 1,2-Dihydroxy-1,2-dihydrophenylacetyl-CoA Hydratase/Isomerase/Ketothiolase complex, no gene assigned.

Pyrimidine catabolism
- 5,6-dihydrouracil + NADP+ <=> H+ + NADPH + Uracil in the cytosol. Dihydrouracil dehydrogenase (NADP) (EC 1.3.1.2), no gene assigned.

Fatty Acid Degradation
- ATP + CoA + Tetradecanoate (n-C14:0) => AMP + Diphosphate + Tetradecanoyl-CoA (n-C14:0CoA) in the cytosol. Fatty acid  CoA ligase  tetradecanoate, no gene assigned.
- ATP + CoA + Octadecanoate (n-C18:0) => AMP + Diphosphate + Stearyl CoA n C180CoA in the cytosol. Fatty acid  CoA ligase  octadecanoate (EC 6.2.1.3), no gene assigned.

Fatty acid activation
- ATP + CoA + Hexadecanoate (n-C16:0) => AMP + Palmitoyl-CoA (n-C16:0CoA) + Diphosphate in the cytosol. Fatty acid  CoA ligase  hexadecanoate (EC 6.2.1.3), no gene assigned.
- ATP + CoA + Hexadecenoate (n-C16:1) => AMP + Hexadecenoyl-CoA (n-C16:1CoA) + Diphosphate in the cytosol. Fatty acid  CoA ligase  hexadecenoate, no gene assigned.

Fatty Acid Metabolism
- ATP + 9 CoA + 7 FAD + 8 H2O + 8 NAD+ + Octadecenoate (n-C18:1) => 9 Acetyl-CoA + AMP + 7 FADH2 + 8 H+ + 8 NADH + Diphosphate in the cytosol. FAO10, no gene assigned.
- ATP + 8 CoA + 6 FAD + 7 H2O + Hexadecenoate (n-C16:1) + 7 NAD+ => 8 Acetyl-CoA + AMP + 6 FADH2 + 7 H+ + 7 NADH + Diphosphate in the cytosol. FAO11, no gene assigned.

Phosphate and sulfur
- Flavin mononucleotide reduced + Methanesulfonate + O2 => Formaldehyde + FMN + H2O + H+ + Sulfite in the cytosol. FmnRD dependent monooxygenase  methanesulfonate, no gene assigned.
- H2O + Tmp => H+ + Inorganic triphosphate in the cytosol. Trimetaphosphate hydrolase, no gene assigned.

Iron uptake and metabolism
- 2 Flavodoxin semi oxidized + NADPH => 2 Flavodoxin reduced + H+ + NADP+ in the cytosol. Flavodoxin reductase (NADPH), no gene assigned.

Photosynthesis
- 2 Reduced ferredoxin + H+ + NADP+ <=> 2 Oxidized ferredoxin + NADPH in the cytosol. Ferredoxin---NADP+ reductase (EC 1.18.1.2), encoded by MBLCLPDI_01883.

Teichoic acid biosynthesis
- CTP + Glycerol 3-phosphate + H+ => CDPglycerol + Diphosphate in the cytosol. Glycerol-3-phosphate cytidylyltransferase (EC 2.7.7.39), no gene assigned.

Glycine, serine and threonine metabolism
- Glycine + H+ + Lipoylprotein => S Aminomethyldihydrolipoylprotein + CO2 in the cytosol. Glycine-cleavage complex (EC 1.4.4.2), encoded by MBLCLPDI_00191 or (MBLCLPDI_00191 and MBLCLPDI_00524).
- 2-Oxobutanoate + CoA + NAD+ => CO2 + NADH + Propanoyl-CoA in the cytosol. 2-Oxobutanoate dehydrogenase, cytosolic, encoded by MBLCLPDI_00191.

One carbon pool by folate
- S Aminomethyldihydrolipoylprotein + 5,6,7,8-Tetrahydrofolate => Dihydrolipolprotein + 5,10-Methylenetetrahydrofolate + Ammonium in the cytosol. Glycine cleavage complex (EC 2.1.2.10), no gene assigned.

Fatty acid elongation
- Acetyl-CoA + 20 H+ + 7 Malonyl CoA + 14 NADPH => 7 CO2 + 8 CoA + 6 H2O + Hexadecanoate (n-C16:0) + 14 NADP+ in the cytosol. B-ketoacyl synthetase (palmitate, n-C16:0) (EC 2.3.1.41, 2.3.1.85), encoded by (MBLCLPDI_01077 and MBLCLPDI_01083 and MBLCLPDI_01084) or (MBLCLPDI_01081 and MBLCLPDI_01083 and MBLCLPDI_01084).

Polyprenyl Metabolism
- 2-C-methyl-D-erythritol 2,4-cyclodiphosphate + H+ => 1-hydroxy-2-methyl-2-(E)-butenyl 4-diphosphate + H2O in the cytosol. 2C-methyl-D-erythritol 2,4 cyclodiphosphate dehydratase, no gene assigned.

Inositol phosphate metabolism
- D-Glucose 6-phosphate => 1D-myo-Inositol 1-phosphate in the cytosol. Myo Inositol 1 phosphate synthase (EC 5.5.1.4), no gene assigned.

Inositol Metabolism
- CoA + Malonate semialdehyde + NAD+ => Acetyl-CoA + CO2 + NADH in the cytosol. Methylmalonate-semialdehyde dehydrogenase (malonic semialdehyde) (EC 1.2.1, 1.2.1.18, 1.2.1.27), no gene assigned.

Mannitol Metabolism
- D-Mannitol + NAD+ => D-Fructose + H+ + NADH in the cytosol. Mannitol dehydrogenase (fructose) (EC 1.1.1.11, 1.1.1.67), encoded by MBLCLPDI_02022.
- D-Mannitol + NAD+ <=> H+ + D-Mannose + NADH in the cytosol. Mannitol dehydrogenase (EC 1.1.1.255), encoded by MBLCLPDI_02022.

Wood Ljungadhl Pathway
- Ferredoxin (oxidized form 4:2) + H+ + 5,10-Methylenetetrahydrofolate + 2 NADH <=> 5-Methyltetrahydrofolate + Ferredoxin (reduced form 4:2) + 2 NAD+ in the cytosol. 5,10-methylenetetrahydrofolate reductase (Ferredoxin) Electron bifurcating, no gene assigned.

Oxidoreduction of electron transfer metabolites
- 4.5 H+ [cytosol] + NADH [cytosol] + Ubiquinone-8 [cytosol] => 3.5 H+ [extracellular space] + NAD+ [cytosol] + Ubiquinol-8 [cytosol]. NADH dehydrogenase (ubiquinone-8 & 3.5 protons) (EC 1.6.5.3), encoded by MBLCLPDI_00559 and MBLCLPDI_01420.

NAD Metabolism
- H2O + NMN => Phosphate + N Ribosylnicotinamide C11H15N2O5 in the cytosol. Nicotinamide ribonucleotide phosphohydrolase (EC 3.1.3.-, 3.1.3.5), no gene assigned.
- Phosphate [cytosol] + N Ribosylnicotinamide C11H15N2O5 [cytosol] <=> H+ [cytosol] + Nicotinamide [default] + Alpha-D-Ribose 1-phosphate [cytosol]. Purine nucleoside phosphorylase (EC 2.4.2, 2.4.2.1), encoded by MBLCLPDI_00120.

Biomass and maintenance functions
- ATP + H2O => ADP + H+ + Phosphate in the cytosol. Nucleoside-triphosphatase (ATP) (EC 3.6.1.15, 3.6.1.3, 3.6.1.5), encoded by MBLCLPDI_00286 or MBLCLPDI_00791 or MBLCLPDI_01300.
- ATP + H2O => ADP + H+ + Phosphate in the cytosol. ATP maintenance requirement (EC 3.6.1.15, 3.6.1.3, 3.6.1.5), spontaneous (no gene).

ORN transport
- ATP [cytosol] + H2O [cytosol] + Ornithine [extracellular space] => ADP [cytosol] + H+ [cytosol] + L Ornithine [cytosol] + Phosphate [cytosol]. Ornithine transport via ABC system (EC 3.6.3.21), encoded by MBLCLPDI_02018 or (MBLCLPDI_00323 and MBLCLPDI_02018).

Gluconeogenesis
- H+ + Lipoamide + Pyruvate => S-Acetyldihydrolipoamide + CO2 in the cytosol. Pyruvate dehydrogenase (lipoamide) (EC 1.2.4.1), encoded by MBLCLPDI_00191.
- S-Acetyldihydrolipoamide + CoA <=> Acetyl-CoA + Dihydrolipoamide in the cytosol. Pyruvate dehydrogenase (dihydrolipoamide) reversible (EC 2.3.1.12, 2.3.1.168), no gene assigned.

TCA cycle
- Dihydrolipoamide + NAD+ => H+ + Lipoamide + NADH in the cytosol. Pyruvate dehydrogenase (dihydrolipoamide dehydrogenase) reversible (EC 1.8.1, 1.8.1.4), encoded by MBLCLPDI_00191 or MBLCLPDI_00716.

Phenylalanine metabolism
- H2 + O2 + Phenylacetyl-CoA => 1,2-Dihydroxy-1,2-dihydrophenylacetyl-CoA in the cytosol. Phenylacetyl-CoA oxygenase/reductase, encoded by MBLCLPDI_00989 and MBLCLPDI_00990.

Raffinose Metabolism
- H2O [cytosol] + Raffinose [default] => D-Fructose [cytosol] + Melibiose [default]. Raffinose hydrolyzing enzyme (EC 3.2.1.26), encoded by MBLCLPDI_01855.

Pentose and glucuronate interconversions
- ATP + D-Ribulose => ADP + H+ + D-Ribulose 5-phosphate in the cytosol. RBK Dr (EC 2.7.1.16, 2.7.1.47), no gene assigned.

Cofactor Metabolism
- Isochorismate [cytosol] + Succinic semialdehyde [default] => 2-Succinyl-6-hydroxy-2,4-cyclohexadiene-1-carboxylate [cytosol] + Pyruvate [cytosol]. SHCHCS, no gene assigned.

Lipopolysaccharide biosynthesis
- DTDP 6 deoxy L mannose + NADP+ <=> DTDP-4-dehydro-6-deoxy-L-mannose + H+ + NADPH in the cytosol. DTDP-4-dehydrorhamnose reductase, encoded by MBLCLPDI_01180.

Cofactor and Prosthetic Group Metabolism
- Hydrogen peroxide + Reduced thioredoxin => 2 H2O + Oxidized thioredoxin in the cytosol. Hydrogen peroxide reductase (thioredoxin) (EC 1.11.1.15, 1.11.1.16), encoded by MBLCLPDI_00589 or MBLCLPDI_01199 or MBLCLPDI_01983 or (MBLCLPDI_01199 and MBLCLPDI_01387).

Aminosugar metabolism
- H2O + UDP-N-acetyl-D-glucosamine => N-Acetyl-D-mannosamine + H+ + UDP in the cytosol. UDP-N-acetyl-D-glucosamine 2-epimerase (Hydrolysis) (EC 3.2.1.183, 5.1.3.14, 5.1.3.7), encoded by MBLCLPDI_00341 or MBLCLPDI_01539.